Path2Models BMID000000141834: Tropane, piperidine and pyridine alkaloid biosynthesis
Organism: Corynebacterium diphtheriae (strain INCA 402)
2 reactions and 5 genes.
The model assigns no subsystems; reactions are grouped by the KEGG pathway of their KEGG reaction, so a group may be only a fragment of its pathway. Arrows are two-way because the pipeline did not curate directions.

1. L-Phenylalanine:2-oxoglutarate aminotransferase, EC 2.6.1.1, 2.6.1.24, 2.6.1.42, 2.6.1.5, 2.6.1.57, 2.6.1.58, 2.6.1.60, 2.6.1.7, 2.6.1.9
   2-oxoglutarate + L-phenylalanine ⇌ keto-phenylpyruvate + L-glutamate  (intracellular)
   Genes: CDB402_0145 or CDB402_1470 or CDB402_1572 or MetaCyc_GI1X_185_MONOMER or MetaCyc_GI1X_1843_MONOMER
   KEGG R00694

2. L-phenylalanine:pyruvate aminotransferase, EC 2.6.1.58
   pyruvate + L-phenylalanine ⇌ keto-phenylpyruvate + L-alanine zwitterion  (intracellular)
   Genes: CDB402_0145 or CDB402_1470 or CDB402_1572
   KEGG R00692

Genes: CDB402_0145, CDB402_1470, CDB402_1572, MetaCyc_GI1X_185_MONOMER, MetaCyc_GI1X_1843_MONOMER